KBase model GCF_000243115.2: genome-scale metabolic model of Niabella soli DSM 19437

The model has 1075 reactions, 1000 metabolites and 766 genes. Metabolites by compartment: cytosol 926, extracellular space 74.
The model file names no subsystems; reactions are grouped by the subsystem or pathway that their identifiers have in BiGG, VMH, KEGG or MetaCyc, so a group may be only a fragment of its pathway.

Subsystems (reactions, genes):
- Reactions with no subsystem: 209, 208
- Exchange and demand reactions: 76, 0
- Transport: 52, 31
- Purine metabolism: 51, 43
- Glycerophospholipid metabolism: 49, 15
- Pyrimidine metabolism: 36, 32
- Fatty acid biosynthesis: 29, 29
- Glycolysis / Gluconeogenesis: 21, 30
- Porphyrin and chlorophyll metabolism: 21, 15
- Glycine, serine and threonine metabolism: 21, 29
- Valine, leucine and isoleucine degradation: 20, 15
- Phenylalanine, tyrosine and tryptophan biosynthesis: 19, 18
- Fatty acid elongation: 18, 5
- Lipopolysaccharide biosynthesis: 18, 11
- Folate biosynthesis: 16, 14
- Alanine, aspartate and glutamate metabolism: 15, 19
- Histidine metabolism: 15, 15
- Arginine and proline metabolism: 15, 13
- Pentose phosphate pathway: 15, 23
- Transport, Inner Membrane: 14, 18
- Terpenoid backbone biosynthesis: 13, 7
- Cysteine and methionine metabolism: 12, 14
- Citrate cycle (TCA cycle): 12, 12
- Pantothenate and CoA biosynthesis: 12, 8
- Pentose and glucuronate interconversions: 12, 10
- Nicotinate and nicotinamide metabolism: 12, 11
- Amino sugar and nucleotide sugar metabolism: 12, 26
- Glyoxylate and dicarboxylate metabolism: 12, 12
- Ubiquinone and other terpenoid-quinone biosynthesis: 12, 8
- Oxidative Phosphorylation: 10, 10
- Lipopolysaccharide Biosynthesis / Recycling: 10, 0
- Starch and sucrose metabolism: 9, 14
- Lysine biosynthesis: 9, 7
- Riboflavin metabolism: 9, 5
- Pyruvate metabolism: 8, 9
- Vitamin B6 metabolism: 8, 8
- Valine, leucine and isoleucine biosynthesis: 8, 7
- Galactose metabolism: 8, 8
- Fructose and mannose metabolism: 8, 8
- Streptomycin biosynthesis: 7, 19
- One carbon pool by folate: 7, 6
- Inorganic Ion Transport and Metabolism: 6, 6
- Alternate Carbon Metabolism: 6, 19
- Peptidoglycan biosynthesis: 5, 4
- Fatty Acid Degradation: 5, 6
- Lysine degradation: 4, 4
- Cofactor and Prosthetic Group Biosynthesis: 4, 6
- Phenylalanine metabolism: 4, 6
- beta-Alanine metabolism: 4, 5
- Propanoate metabolism: 4, 2
- Thiamine metabolism: 4, 2
- Methane metabolism: 3, 4
- Nitrogen metabolism: 3, 4
- Inositol phosphate metabolism: 3, 2
- Sulfur metabolism: 3, 3
- Citric Acid Cycle: 3, 3
- D-Glutamine and D-glutamate metabolism: 3, 4
- Glutathione metabolism: 3, 5
- Synthesis and degradation of ketone bodies: 3, 4
- Glycerolipid metabolism: 3, 7
- Cysteine Metabolism: 2, 3
- Transport, Vacuolar: 2, 1
- Transport, Outer Membrane Porin: 2, 5
- Carbon fixation in photosynthetic organisms: 2, 6
- Ascorbate and aldarate metabolism: 2, 2
- superpathway of chorismate metabolism: 2, 2
- Lipid A-core biosynthesis (E. coli K-12): 2, 1
- adenosylcobalamin biosynthesis II (aerobic): 2, 2
- aerobic respiration I (cytochrome c): 2, 3
- long-chain fatty acid activation: 2, 3
- Valine, leucine, and isoleucine metabolism: 2, 2
- D-Alanine metabolism: 2, 0
- Benzoate degradation: 1, 3
- superpathway of (Kdo)2-lipid A biosynthesis: 1, 1
- (aminomethyl)phosphonate degradation: 1, 1
- Methionine Metabolism: 1, 1
- Purine and Pyrimidine Biosynthesis: 1, 1
- Transport, extracellular: 1, 1
- Cyanoamino acid metabolism: 1, 1
- glycerol degradation I: 1, 1
- catechol degradation to beta-ketoadipate: 1, 2
- superpathway of phospholipid biosynthesis I (bacteria): 1, 2
- Transport, periplasmatic: 1, 1
- superoxide radicals degradation: 1, 2
- choline-O-sulfate degradation: 1, 2
- TCA cycle VII (acetate-producers): 1, 1
- Oxidoreduction of electron transfer metabolites: 1, 14
- rubber biosynthesis: 1, 1
- Tryptophan metabolism: 1, 1
- Lipids: 1, 1
- heterolactic fermentation: 1, 2
- ATP biosynthesis: 1, 5
- Butanoate metabolism: 1, 3
- enterobacterial common antigen biosynthesis: 1, 1
- Selenocompound metabolism: 1, 1
- pyruvate fermentation to hexanol (engineered): 1, 1
- Central Metabolism: 1, 2
- Carbon fixation pathways in prokaryotes: 1, 2
- superpathway of cytosolic glycolysis (plants), pyruvate dehydrogenase and TCA cycle: 1, 2
- Nucleotide Metabolism: 1, 1
- Aminobenzoate degradation: 1, 1
- superpathway of histidine, purine, and pyrimidine biosynthesis: 1, 1
- sedoheptulose bisphosphate bypass: 1, 1
- pentose phosphate pathway (oxidative branch) I: 1, 2
- Fatty acid activation: 1, 3
- Threonine and Lysine Metabolism: 1, 0
- L-lysine biosynthesis I: 1, 0
- Toluene degradation: 1, 0
- Fatty acid synthesis: 1, 0
- Teichoic acid biosynthesis: 1, 0

Biomass reaction GramNegativeBiomass auto biomass: 35.5403 H2O + 40.1102 ATP + 0.00309647 NAD + 0.00309647 NADP + 0.00309647 CoA + 0.00309647 FAD + 0.00309647 Pyridoxal phosphate + 0.00309647 S-Adenosyl-L-methionine + 0.219088 L-Glutamate + 0.00309647 Heme + 0.00309647 Mn2+ + 0.50987 Glycine + 0.00309647 Zn2+ + 0.427934 L-Alanine + 0.135407 GTP + 0.285438 L-Lysine + 0.200831 L-Aspartate + 0.00309647 GSH + 0.00309647 Sulfate + 0.246697 L-Arginine + 0.0841036 CTP + 0.219088 L-Glutamine + 0.179456 L-Serine + 0.00309647 TPP + 0.00309647 Cu2+ + 0.127801 L-Methionine + 0.0908319 UTP + 0.00309647 Ca2+ + 0.0472019 L-Tryptophan + 0.154519 L-Phenylalanine + 0.120677 L-Tyrosine + 0.0761465 L-Cysteine + 0.00309647 Tetrahydrofolate + 0.00309647 Cl- + 0.375389 L-Leucine + 0.0175595 dATP + 0.00309647 Putrescine + 0.0792636 L-Histidine + 0.184355 L-Proline + 0.200831 L-Asparagine + 0.00309647 Co2+ + 0.352233 L-Valine + 0.211073 L-Threonine + 0.00309647 Calomide + 0.00309647 10-Formyltetrahydrofolate + 0.00309647 K+ + 0.00309647 Riboflavin + 0.0144834 dGTP + 0.00309647 Mg + 0.00309647 Spermidine + 0.241799 L-Isoleucine + 0.00309647 5-Methyltetrahydrofolate + 0.0144834 dCTP + 0.0175595 TTP + 0.00309647 Siroheme + 0.0250106 Bactoprenyl diphosphate + 0.00309647 Fe2+ + 0.00309647 fe3 + 0.00309647 ACP + 0.00309647 2-Demethylmenaquinone 8 + 0.0250106 core oligosaccharide lipid A + 0.00309647 Menaquinone 8 + 0.010648 phosphatidylethanolamine dioctadecanoyl + 0.010648 Phosphatidylglycerol dioctadecanoyl + 0.00309647 Ubiquinone-8 + 0.0250106 Peptidoglycan polymer (n subunits) + 0.010648 Diisoheptadecanoylphosphatidylethanolamine + 0.010648 Dianteisoheptadecanoylphosphatidylethanolamine + 0.010648 Diisoheptadecanoylphosphatidylglycerol + 0.010648 Dianteisoheptadecanoylphosphatidylglycerol + 0.010648 Stearoylcardiolipin (B. subtilis) + 0.010648 Isoheptadecanoylcardiolipin (B. subtilis) + 0.010648 Anteisoheptadecanoylcardiolipin (B. subtilis) + Protein biosynthesis + DNA replication + RNA transcription => 40 ADP + 39.9969 Phosphate + 0.484604 PPi + 40 H+ + 0.00309647 Dimethylbenzimidazole + 0.00309647 Cobinamide + Biomass + 0.00309647 apo-ACP + 0.0250106 Peptidoglycan polymer (n-1 subunits)